AGORA2 Yersinia enterocolitica subsp enterocolitica 8081: Exchange/demand reaction
Organism: Yersinia enterocolitica subsp enterocolitica 8081
187 reactions and 100 genes.

1. Demand for ATP, Cytosolic (DM_atp_c_)
   ATP + H2O → ADP + H+ + phosphate  (cytosol)

2. DNA replication (dreplication)
   → DNA replication  (cytosol)
   Genes: g.26596.CDS.3983 and g.26596.CDS.2739 and g.26596.CDS.4315 and g.26596.CDS.3014 and unknown genes and g.26596.CDS.258 and unknown genes and g.26596.CDS.4173 and g.26596.CDS.3175 and g.26596.CDS.1861 and g.26596.CDS.309 and g.26596.CDS.3578 and unknown gene and g.26596.CDS.4342 and g.26596.CDS.4300 and unknown genes and g.26596.CDS.3812 and g.26596.CDS.1807 and g.26596.CDS.3532 and unknown gene

3. Protein biosynthesis (pbiosynthesis)
   → Protein biosynthesis  (cytosol)
   Genes: g.26596.CDS.2090 and unknown gene and g.26596.CDS.1923 and g.26596.CDS.3993 and g.26596.CDS.575 and g.26596.CDS.132 and g.26596.CDS.2300 and g.26596.CDS.1116 and g.26596.CDS.4425 and g.26596.CDS.4089 and g.26596.CDS.4051 and g.26596.CDS.4221 and g.26596.CDS.3150 and g.26596.CDS.3894 and g.26596.CDS.2525 and g.26596.CDS.673 and g.26596.CDS.707 and g.26596.CDS.68 and g.26596.CDS.4419 and g.26596.CDS.2589 and g.26596.CDS.4397 and g.26596.CDS.4097 and unknown gene and g.26596.CDS.365 and g.26596.CDS.498 and (g.26596.CDS.4445 or g.26596.CDS.3274) and g.26596.CDS.598 and g.26596.CDS.3634 and g.26596.CDS.4228 and g.26596.CDS.4136 and g.26596.CDS.4106 and g.26596.CDS.1304 and g.26596.CDS.3736 and g.26596.CDS.4477 and g.26596.CDS.2132 and g.26596.CDS.4060 and g.26596.CDS.2881 and g.26596.CDS.4119 and g.26596.CDS.4085 and g.26596.CDS.4074 and g.26596.CDS.491 and g.26596.CDS.4379 and g.26596.CDS.755 and g.26596.CDS.450 and g.26596.CDS.4160 and g.26596.CDS.3391 and g.26596.CDS.2311 and g.26596.CDS.4124 and g.26596.CDS.4253 and g.26596.CDS.4262 and g.26596.CDS.2103 and g.26596.CDS.4470 and g.26596.CDS.878 and g.26596.CDS.4345 and g.26596.CDS.4180 and g.26596.CDS.3818 and g.26596.CDS.379 and unknown gene and g.26596.CDS.1761 and g.26596.CDS.171 and g.26596.CDS.4204 and g.26596.CDS.4421 and g.26596.CDS.4406 and g.26596.CDS.4005 and (g.26596.CDS.245 or g.26596.CDS.3378) and g.26596.CDS.4049 and g.26596.CDS.511 and g.26596.CDS.4109 and g.26596.CDS.80 and g.26596.CDS.4465 and unknown gene and g.26596.CDS.2001 and g.26596.CDS.1917 and g.26596.CDS.4376 and g.26596.CDS.3267 and g.26596.CDS.4283 and g.26596.CDS.952

4. RNA transcription (rtranscription)
   → RNA transcription  (cytosol)
   Genes: g.26596.CDS.757 and g.26596.CDS.3511 and unknown genes and g.26596.CDS.742 and g.26596.CDS.4080 and g.26596.CDS.3037 and g.26596.CDS.69 and g.26596.CDS.667 and unknown gene and g.26596.CDS.4462 and g.26596.CDS.1938 and g.26596.CDS.1488

Boundary reactions, cytosol, leaves the system: 4-Hydroxy-benzyl alcohol; 5-deoxyribose; 5-Methylthio-D-ribose; S-Adenosyl-4-methylthio-2-oxobutanoate; glycolaldehyde; Hydroquinone; Sodium; Biotin; 5-Deoxyadenosine; L-homocysteine; KDO(2)-lipid IV(A) with laurate; [ThiS protein].

Boundary reactions, cytosol, both ways: 4,5-dihydroxy-2,3-pentanedione; Produced biomass; Sulfur; Thiocarboxy-[ThiS protein].

Boundary reactions, extracellular space, both ways: 1,5-Diaminopentane; meso-2,6-Diaminoheptanedioate; 2-Demethylmenaquinone 8; L-dopa; 3-methyl-2-oxopentanoate; 4-Aminobutanoate; 4-Aminobenzoate; 5-Fluorouracil; 5-hydroxy-L-tryptophan; 5-Methylthioadenosine; Acetate; Acetaldehyde; N-acetyl-D-glucosamine; N-acetylneuraminate; Adenine; Adenosylcobalamin; D-alanine; L-alanine; L-alanyl-L-aspartate; L-alanyl-L-glutamine; L-alanyl-L-glutamate; L-alanylglycine; L-alanyl-L-histidine; L-alanyl-L-leucine; L-alanyl-L-threonine; L-arabinose; Arbutin; L-arginine; arsenite; arsenate; L-aspartate; benzoate; Benzamide; calcium(2+); Cob(I)alamin; Cob(II)alamin; Cadmium; cellobiose; L-cysteinylglycine; Citrate; Chloride; Carbon dioxide; Co2+; cytosine; Cu2+; Gemcitabine; 2,2-Difluorodeoxyuridine; Dopamine; 2-deoxy-D-ribose; Ethanol; 5-Fluorocytosine; Fe2+; Fe3+; Ferrichrome; Formate; D-Fructose; Fumarate; D-Galactose; galactitol; D-Galacturonate; D-Glucosamine; D-glucose; D-gluconate; D-glucuronate; L-glutamine; L-glutamate; Glycine; Glycyl-L-asparagine; Glycyl-L-aspartate; Glycerol; Glycerol 3-phosphate; Gly-Cys; Glycyl-L-glutamine; Glycyl-L-glutamate; Glycylleucine; Glycyl-L-methionine; Glycylphenylalanine; Glycylproline; Glycyl-L-tyrosine; Guanine; proton; Water; Hydrogen sulfide; Hexadecanoate (n-C16:0); Hg2+; L-histidine; Hypoxanthine; L-isoleucine; Indole; potassium; Kestose (2 fru, 1 glc inulin-type fructo-oligosaccharide); Kestopentaose (4 fru, 1 glc inulin-type fructo-oligosaccharide); Kestotetraose (3 fru, 1 glc inulin-type fructo-oligosaccharide); D-lactate; Lactulose; Lactose; L-leucine; L-lysine; Maltose; Maltohexaose; maltotriose; D-Mannose; methanol; D-Methionine; L-methionine; L-methionyl-L-alanine; L-Methionine Sulfoxide; magnesium; Mn2+; D-Mannitol; Menaquinone 8; Sodium; Nicotinate; Nicotinamide; Ammonium; nickel; NMN; Nitrite; Nitrate; O2; octadecanoate (n-C18:0); Ornithine; Lead; p-Cresol; L-phenylalanine; hydrogenphosphate; Pimelate; (R)-Pantothenate; Propionate; Diphosphate; Phenylpropanoate; L-proline; Putrescine; Pyridoxamine; Pyridoxal; Pyridoxine; R406; R788 (Fostamatinib); D-ribose; Salicin; D-glucitol; D-serine; L-serine; Siroheme; sulfate; Spermidine; Serotonin; Succinate; Sucrose; Taurine.

Boundary reactions, extracellular space, both ways: Tetrathionate; Thiamin; L-threonine; trimethylamine; Trimethylamine N-oxide; Trehalose; L-tryptophan; Tryptamine; thiosulfate(2-); tetradecanoate (n-C14:0); L-tyrosine; uracil; Urea; L-valine; Xanthine; aldehydo-D-xylose; Zinc.